adenosylcobalamin biosynthesis from adenosylcobinamide-GDP I in an organism or community that the file does not name
Subsystem of output_orthofinder_from_IAI1 (PaulineGHG/aucomana), a genome-scale metabolic model of an organism or community that the file does not name. It holds 3 reactions and 3 genes.

1. nicotinate-nucleotide dimethylbenzimidazole-P phophoribosyl transferase
   β-nicotinate D-ribonucleotide + 5,6-dimethylbenzimidazole → α-ribazole 5'-phosphate + nicotinate + H+  (cytosol)
   Genes: UTI89_C2229

2. cobalamin 5'-phosphate synthase
   adenosylcobinamide-GDP + α-ribazole 5'-phosphate → adenosylcobalamin 5'-phosphate + GMP + H+  (cytosol)
   Genes: UTI89_C2230

3. putative phosphatase with phosphoglycerate mutase domain
   adenosylcobalamin 5'-phosphate + H2O → adenosylcobalamin + phosphate  (cytosol)
   Genes: UTI89_C0641

Genes: UTI89_C2230, UTI89_C2229, UTI89_C0641